Path2Models BMID000000141420: Steroid hormone biosynthesis
Organism: Pseudonocardia dioxanivorans (strain ATCC 55486 / DSM 44775 / JCM 13855 / CB1190)
7 reactions and 2 genes.
The model assigns no subsystems; reactions are grouped by the KEGG pathway of their KEGG reaction, so a group may be only a fragment of its pathway. Arrows are two-way because the pipeline did not curate directions.

reaction | equation | compartment | EC | gene rule | PMID
19-oxoandrostenedione,reduced-flavoprotein:oxygen oxidoreductase (aromatizing, formate-forming) | H2O + an oxidized flavoprotein + estrone + formate <=> a reduced flavoprotein + 3,17-dioxoandrost-4-en-19-al + dioxygen | intracellular | 1.14.14.1 | MetaCyc_GHMF_5946_MONOMER | -
19-oxotestosterone,reduced-flavoprotein:oxygen oxidoreductase (aromatizing, formate-forming) | H2O + an oxidized flavoprotein + 17beta-estradiol + formate <=> a reduced flavoprotein + 19-oxo-testosterone + dioxygen | intracellular | 1.14.14.1 | MetaCyc_GHMF_5946_MONOMER | -
19-hydroxyandrostenedione,reduced-flavoprotein:oxygen 19-oxidoreductase | 2 H2O + an oxidized flavoprotein + 3,17-dioxoandrost-4-en-19-al <=> a reduced flavoprotein + dioxygen + 19-hydroxyandrost-4-ene-3,17-dione | intracellular | 1.14.14.1 | MetaCyc_GHMF_5946_MONOMER | -
19-hydroxytestosterone,reduced-flavoprotein:oxygen 19-oxidoreductase | 2 H2O + an oxidized flavoprotein + 19-oxo-testosterone <=> a reduced flavoprotein + 19-hydroxytestosterone + dioxygen | intracellular | 1.14.14.1 | MetaCyc_GHMF_5946_MONOMER | -
androstenedione,reduced-flavoprotein:oxygen 19-oxidoreductase | H2O + an oxidized flavoprotein + 19-hydroxyandrost-4-ene-3,17-dione <=> a reduced flavoprotein + androstenedione + dioxygen | intracellular | 1.14.14.1 | MetaCyc_GHMF_5946_MONOMER | -
testosterone,reduced-flavoprotein:oxygen 19-oxidoreductase | H2O + an oxidized flavoprotein + 19-hydroxytestosterone <=> a reduced flavoprotein + testosterone + dioxygen | intracellular | 1.14.14.1 | MetaCyc_GHMF_5946_MONOMER | -
Estradiol-17beta:NADP+ 17-oxidoreductase | H(+) + estrone + NADPH <=> 17beta-estradiol + NADP(+) | intracellular | 1.1.1.51, 1.1.1.62 | MetaCyc_GHMF_5056_MONOMER | -